One subsystem of Weissella_confusa_MAG_01_testmultiplegenomes (TheMEMOLab/SalmonMicrobialGenomeAtlas_SMGA), a genome-scale metabolic model of Weissella confusa: 10 reactions and 4 genes.
The model file names no subsystems; reactions are grouped by the subsystem or pathway that their identifiers have in BiGG, VMH, KEGG or MetaCyc, so a group may be only a fragment of its pathway.

1. chorismate hydroxymutase, EC 5.4.4.2, 5.4.99.6
   Chorismate -> Isochorismate  (cytosol)
   Genes: unknown gene

2. 1R 6R 6 hydroxy 2 succinylcyclohexa 2 4 diene 1 carboxylate hydrolyase 2 succinylbenzoate forming, EC 4.2.1.113
   2-Succinyl-6-hydroxy-2,4-cyclohexadiene-1-carboxylate -> H2O + O-Succinylbenzoate  (cytosol)
   Genes: unknown gene

3. O Succinylbenzoate CoA ligase AMP forming, EC 6.2.1.26
   ATP + CoA + O-Succinylbenzoate -> H+ + AMP + Diphosphate + O-Succinylbenzoyl-CoA  (cytosol)
   Genes: Weissella_confusa_MAG_01__testmultiplegenomes.RAST.CDS.547

4. 4 2 carboxyphenyl 4 oxobutanoyl CoA dehydratase cyclizing, EC 4.1.3.36
   H+ + O-Succinylbenzoyl-CoA -> H2O + dhnacoa  (cytosol)
   Genes: Weissella_confusa_MAG_01__testmultiplegenomes.RAST.CDS.1223 or Weissella_confusa_MAG_01__testmultiplegenomes.RAST.CDS.548

5. S adenosyl L methionine 3 all trans octaprenylbenzene 1 2 diol 2 O methyltransferase, EC 2.1.1.222
   S-Adenosyl-L-methionine + 2-Octaprenyl-6-hydroxyphenol -> H+ + S-Adenosyl-L-homocysteine + 2-Octaprenyl-6-methoxyphenol  (cytosol)
   Genes: unknown gene

6. R_rxn03397, EC 2.1.1.201
   S-Adenosyl-L-methionine + 2-Octaprenyl-6-methoxy-1,4-benzoquinone -> H+ + S-Adenosyl-L-homocysteine + 2-Octaprenyl-3-methyl-6-methoxy-1,4-benzoquinone  (cytosol)
   Genes: Weissella_confusa_MAG_01__testmultiplegenomes.RAST.CDS.1226

7. 2 Octaprenyl 3 methyl 6 methoxy 1 4 benzoquinone NADPH2 oxygen oxidoreductase, EC 1.14.13.-
   H+ + NADPH + O2 + 2-Octaprenyl-3-methyl-6-methoxy-1,4-benzoquinone -> H2O + NADP+ + ocmhmxbq  (cytosol)
   Genes: unknown gene

8. R05614, EC 2.1.1.64
   S-Adenosyl-L-methionine + ocmhmxbq -> H+ + S-Adenosyl-L-homocysteine + Ubiquinone-8  (cytosol)
   Genes: unknown gene

9. all trans octaprenyl diphosphate 4 hydroxybenzoate 3 octaprenyltransferase, EC 2.5.1.-, 2.5.1.39
   All-trans-Octaprenyl diphosphate + 4-Hydroxybenzoate -> H+ + Diphosphate + 3-Octaprenyl-4-hydroxybenzoate  (cytosol)
   Genes: unknown gene

10. 3 octaprenyl 4 hydroxybenzoate carboxy lyase, EC 4.1.1.-
   H+ + 3-Octaprenyl-4-hydroxybenzoate -> CO2 + 2-Octaprenylphenol  (cytosol)
   Genes: unknown gene

Subsystem: Ubiquinone and other terpenoid-quinone biosynthesis